# Metabolic pathways - Synechococcus sp. CC9605 (part 4 of 6)
KEGG pathway syd01100
Organism: Synechococcus sp. CC9605 (Prokaryotes > Bacteria > Cyanobacteriota > Synechococcus)
Genes are placed on KEGG's reference pathway by orthology. The organism may not use every step.

[Thiamine biosynthesis, prokaryotes, AIR (+ DXP/glycine) => TMP/TPP (module M00895, partly present)]
Step 4: 1-Deoxy-D-xylulose 5-phosphate + Iminoglycine + Thiocarboxy-[sulfur-carrier protein] <=> 2-[(2R,5Z)-2-Carboxy-4-methylthiazol-5(2H)-ylidene]ethyl phosphate. 1-Deoxy-D-xylulose 5-phosphate + Iminoglycine + Thiocarboxy-[sulfur-carrier protein] <=> 2-[(2R,5Z)-2-Carboxy-4-methylthiazol-5(2H)-ylidene]ethyl phosphate + Sulfur-carrier protein + 2 H2O (R10247, EC 2.8.1.10). Catalysed by thiazole synthase: Syncc9605_0054.
Step 5: 2-[(2R,5Z)-2-Carboxy-4-methylthiazol-5(2H)-ylidene]ethyl phosphate <=> 2-(2-Carboxy-4-methylthiazol-5-yl)ethyl phosphate. Reaction R09977. No gene is listed for this step.
Step 6: New starting compound: Aminoimidazole ribotide <=> 4-Amino-2-methyl-5-(phosphooxymethyl)pyrimidine. Aminoimidazole ribotide + S-Adenosyl-L-methionine <=> 4-Amino-2-methyl-5-(phosphooxymethyl)pyrimidine + 5'-Deoxyadenosine + L-Methionine + Formate + CO (R03472, EC 4.1.99.17). Catalysed by phosphomethylpyrimidine synthase: Syncc9605_0123.
Step 7: 4-Amino-2-methyl-5-(phosphooxymethyl)pyrimidine <=> 4-Amino-5-hydroxymethyl-2-methylpyrimidine diphosphate. Reaction R04509. No gene is listed for this step.
Step 8: 4-Amino-5-hydroxymethyl-2-methylpyrimidine diphosphate + 2-(2-Carboxy-4-methylthiazol-5-yl)ethyl phosphate <=> Thiamin monophosphate. 4-Amino-5-hydroxymethyl-2-methylpyrimidine diphosphate + 2-(2-Carboxy-4-methylthiazol-5-yl)ethyl phosphate <=> Thiamin monophosphate + Diphosphate + CO2 (R10712, EC 2.5.1.3). Catalysed by thiamine-phosphate pyrophosphorylase: Syncc9605_0896.
Step 9: Thiamin monophosphate <=> Thiamin diphosphate. ATP + Thiamin monophosphate <=> ADP + Thiamin diphosphate (R00617, EC 2.7.4.16). Catalysed by thiamine-monophosphate kinase: Syncc9605_0031.

[Deoxyribonucleotide biosynthesis, ADP/GDP/CDP/UDP => dATP/dGTP/dCTP/dUTP (module M00053, partly present)]
Step 1: ADP <=> dADP. Reaction R02017. No gene is listed for this step.
Step 2: dADP <=> dATP. ATP + dADP <=> ADP + dATP (R01137, EC 2.7.4.6). Catalysed by nucleoside-diphosphate kinase: Syncc9605_2512.
Step 3: New starting compound: GDP <=> dGDP. Reaction R02019. No gene is listed for this step.
Step 4: dGDP <=> dGTP. ATP + dGDP <=> ADP + dGTP (R01857, EC 2.7.4.6). Catalysed by nucleoside-diphosphate kinase: Syncc9605_2512.
Step 5: New starting compound: CDP <=> dCDP. Reaction R02024. No gene is listed for this step.
Step 6: dCDP <=> dCTP. ATP + dCDP <=> ADP + dCTP (R02326, EC 2.7.4.6). Catalysed by nucleoside-diphosphate kinase: Syncc9605_2512.
Step 7: New starting compound: UDP <=> dUDP. Reaction R02018. No gene is listed for this step.
Step 8: dUDP <=> dUTP. ATP + dUDP <=> ADP + dUTP (R02331, EC 2.7.4.6). Catalysed by nucleoside-diphosphate kinase: Syncc9605_2512.

[Pyridoxal phosphate biosynthesis, erythrose-4P => pyridoxal-P (module M00124, partly present)]
Step 1: D-Erythrose 4-phosphate <=> 4-Phospho-D-erythronate. Reaction R01825. No gene is listed for this step.
Step 2: 4-Phospho-D-erythronate <=> 2-Oxo-3-hydroxy-4-phosphobutanoate. Reaction R04210. No gene is listed for this step.
Step 3: 2-Oxo-3-hydroxy-4-phosphobutanoate <=> O-Phospho-4-hydroxy-L-threonine. Reaction R05085. No gene is listed for this step.
Step 4: O-Phospho-4-hydroxy-L-threonine <=> 2-Amino-3-oxo-4-phosphonooxybutyrate. O-Phospho-4-hydroxy-L-threonine + NAD+ <=> 2-Amino-3-oxo-4-phosphonooxybutyrate + NADH + H+ (R05681, EC 1.1.1.262). Catalysed by 4-hydroxythreonine-4-phosphate dehydrogenase: Syncc9605_0035.
Step 5: 2-Amino-3-oxo-4-phosphonooxybutyrate <=> 3-Amino-2-oxopropyl phosphate. 2-Amino-3-oxo-4-phosphonooxybutyrate <=> 3-Amino-2-oxopropyl phosphate + CO2 (R07406, EC 1.1.1.262). Catalysed by 4-hydroxythreonine-4-phosphate dehydrogenase: Syncc9605_0035.
Step 6: 3-Amino-2-oxopropyl phosphate <=> Pyridoxine phosphate. 3-Amino-2-oxopropyl phosphate + 1-Deoxy-D-xylulose 5-phosphate <=> Pyridoxine phosphate + Orthophosphate + 2 H2O (R05838, EC 2.6.99.2). Catalysed by pyridoxine 5-phosphate synthase: Syncc9605_1657.
Step 7: Pyridoxine phosphate <=> Pyridoxal phosphate. Pyridoxine phosphate + Oxygen <=> Hydrogen peroxide + Pyridoxal phosphate (R00278, EC 1.4.3.5). Catalysed by pyridoxamine 5'-phosphate oxidase: Syncc9605_1765.

[Pyrimidine deoxyribonucleotide biosynthesis, UDP => dTTP (module M00938, partly present)]
Step 1: UDP <=> dUDP. Reaction R02018. No gene is listed for this step.
Step 2: dUDP <=> dUTP. Reaction R02331 (Syncc9605_2512), as in step 8 of module M00053.
Step 3: dUTP <=> dUMP. Reaction R02100. No gene is listed for this step.
Step 4: dUMP <=> dTMP. 5,10-Methylenetetrahydrofolate + dUMP + NADPH + H+ <=> Tetrahydrofolate + dTMP + NADP+ (R06613, EC 2.1.1.148). Catalysed by thymidylate synthase (FAD): Syncc9605_0273.
Step 5: dTMP <=> dTDP. ATP + dTMP <=> ADP + dTDP (R02094, EC 2.7.4.9). Catalysed by dTMP kinase: Syncc9605_2380.
Step 6: dTDP <=> dTTP. ATP + dTDP <=> ADP + dTTP (R02093, EC 2.7.4.6). Catalysed by nucleoside-diphosphate kinase: Syncc9605_2512.

[Adenine ribonucleotide degradation, AMP => Urate (module M00958, partly present)]
Step 1: AMP <=> IMP. Reaction R00181. No gene is listed for this step.
Step 2: IMP <=> Inosine. IMP + H2O <=> Inosine + Orthophosphate (R01126, EC 3.1.3.5). Catalysed by 5'/3'-nucleotidase: Syncc9605_0899.
Step 3: From the substrate of step 1: AMP <=> Adenosine. AMP + H2O <=> Adenosine + Orthophosphate (R00183, EC 3.1.3.5). Catalysed by 5'/3'-nucleotidase: Syncc9605_0899.
Step 4: Adenosine <=> Inosine. Adenosine + H2O <=> Inosine + Ammonia (R01560, EC 3.5.4.4). Catalysed by purine-nucleoside/S-methyl-5'-thioadenosine phosphorylase / adenosine deaminase: Syncc9605_0724.
Step 5: Inosine <=> Hypoxanthine. Inosine + Orthophosphate <=> Hypoxanthine + alpha-D-Ribose 1-phosphate (R01863, EC 2.4.2.1). Catalysed by purine-nucleoside/S-methyl-5'-thioadenosine phosphorylase / adenosine deaminase: Syncc9605_0724.
Step 6: Hypoxanthine <=> Xanthine. Reaction R01768 or R01769. No gene is listed for this step.
Step 7: Xanthine <=> Urate. Reaction R02103 or R02107. No gene is listed for this step.

[Phenylalanine biosynthesis, chorismate => phenylpyruvate => phenylalanine (module M00024, partly present)]
Step 1: Chorismate <=> Prephenate (R01715, EC 5.4.99.5). Catalysed by chorismate mutase: Syncc9605_0582.
Step 2: Prephenate <=> Phenylpyruvate. Prephenate <=> Phenylpyruvate + H2O + CO2 (R01373, EC 4.2.1.51). Catalysed by prephenate dehydratase: Syncc9605_0316.
Step 3: Phenylpyruvate <=> L-Phenylalanine. L-Phenylalanine + 2-Oxoglutarate <=> Phenylpyruvate + L-Glutamate (R00694, EC 2.6.1.1, 2.6.1.9). Catalysed by aspartate aminotransferase: Syncc9605_1295; histidinol-phosphate aminotransferase: Syncc9605_2450.

[C10-C20 isoprenoid biosynthesis, bacteria (module M00364, partly present)]
Step 1: Dimethylallyl diphosphate + Isopentenyl diphosphate <=> Geranyl diphosphate. Dimethylallyl diphosphate + Isopentenyl diphosphate <=> Diphosphate + Geranyl diphosphate (R01658, EC 2.5.1.1). Catalysed by geranylgeranyl diphosphate synthase, type II: Syncc9605_1926.
Step 2: Geranyl diphosphate + Isopentenyl diphosphate <=> trans,trans-Farnesyl diphosphate. Geranyl diphosphate + Isopentenyl diphosphate <=> Diphosphate + trans,trans-Farnesyl diphosphate (R02003, EC 2.5.1.10). Catalysed by geranylgeranyl diphosphate synthase, type II: Syncc9605_1926.
Step 3: trans,trans-Farnesyl diphosphate + Isopentenyl diphosphate <=> Geranylgeranyl diphosphate. trans,trans-Farnesyl diphosphate + Isopentenyl diphosphate <=> Diphosphate + Geranylgeranyl diphosphate (R02061, EC 2.5.1.29). Catalysed by geranylgeranyl diphosphate synthase, type II: Syncc9605_1926.

[C1-unit interconversion, prokaryotes (module M00140, partly present)]
Step 1: Tetrahydrofolate <=> 5,10-Methylenetetrahydrofolate. Reaction R00945 (Syncc9605_0253), as in step 6 of module M00532.
Step 2: 5,10-Methylenetetrahydrofolate <=> 5,10-Methenyltetrahydrofolate. 5,10-Methylenetetrahydrofolate + NADP+ <=> 5,10-Methenyltetrahydrofolate + NADPH (R01220, EC 1.5.1.5). Catalysed by methylenetetrahydrofolate dehydrogenase (NADP+) / methenyltetrahydrofolate cyclohydrolase: Syncc9605_1928.
Step 3: 5,10-Methenyltetrahydrofolate <=> 10-Formyltetrahydrofolate. 5,10-Methenyltetrahydrofolate + H2O <=> 10-Formyltetrahydrofolate + H+ (R01655, EC 3.5.4.9). Catalysed by methylenetetrahydrofolate dehydrogenase (NADP+) / methenyltetrahydrofolate cyclohydrolase: Syncc9605_1928.
Step 4: 10-Formyltetrahydrofolate <=> Tetrahydrofolate. Reaction R00943. No gene is listed for this step.

[Pantothenate biosynthesis, valine/L-aspartate => pantothenate (module M00119, partly present)]
Step 1: L-Valine <=> 3-Methyl-2-oxobutanoic acid. Reaction R01214 (Syncc9605_1356), as in step 5 of module M00019.
Step 2: 3-Methyl-2-oxobutanoic acid <=> 2-Dehydropantoate. 5,10-Methylenetetrahydrofolate + 3-Methyl-2-oxobutanoic acid + H2O <=> Tetrahydrofolate + 2-Dehydropantoate (R01226, EC 2.1.2.11). Catalysed by 3-methyl-2-oxobutanoate hydroxymethyltransferase: Syncc9605_0845.
Step 3: 2-Dehydropantoate <=> (R)-Pantoate. Reaction R02472. No gene is listed for this step.
Step 4: New starting compound: L-Aspartate <=> beta-Alanine. Reaction R00489. No gene is listed for this step.
Step 5: (R)-Pantoate + beta-Alanine <=> Pantothenate. ATP + (R)-Pantoate + beta-Alanine <=> AMP + Diphosphate + Pantothenate (R02473, EC 6.3.2.1). Catalysed by pantoate ligase / CMP/dCMP kinase: Syncc9605_0416.

[Isoleucine biosynthesis, pyruvate => 2-oxobutanoate (module M00535, partly present)]
Step 1: Pyruvate <=> (R)-2-Methylmalate. Reaction R07399. No gene is listed for this step.
Step 2: (R)-2-Methylmalate <=> 2-Methylmaleate. (R)-2-Methylmalate <=> 2-Methylmaleate + H2O (R03896, EC 4.2.1.35). Catalysed by 3-isopropylmalate/(R)-2-methylmalate dehydratase large subunit: Syncc9605_0256; 3-isopropylmalate/(R)-2-methylmalate dehydratase small subunit: Syncc9605_0257.
Step 3: 2-Methylmaleate <=> D-erythro-3-Methylmalate. 2-Methylmaleate + H2O <=> D-erythro-3-Methylmalate (R03898, EC 4.2.1.35). Catalysed by 3-isopropylmalate/(R)-2-methylmalate dehydratase large subunit: Syncc9605_0256; 3-isopropylmalate/(R)-2-methylmalate dehydratase small subunit: Syncc9605_0257.
Step 4: D-erythro-3-Methylmalate <=> 2-Oxobutanoate. 2-Oxobutanoate + CO2 + NADH + H+ <=> D-erythro-3-Methylmalate + NAD+ (R00994, EC 1.1.1.85). Catalysed by 3-isopropylmalate dehydrogenase: Syncc9605_1865.

[Acylglycerol degradation (module M00098, partly present)]
Step 1: Triacylglycerol <=> 1,2-Diacyl-sn-glycerol. Triacylglycerol + H2O <=> 1,2-Diacyl-sn-glycerol + Fatty acid (R02250, EC 3.1.1.3). Catalysed by triacylglycerol lipase: Syncc9605_1028.
Step 2: 1,2-Diacyl-sn-glycerol <=> 1-Acylglycerol. 1,2-Diacyl-sn-glycerol + H2O <=> 1-Acylglycerol + Fatty acid (R02687, EC 3.1.1.3). Catalysed by triacylglycerol lipase: Syncc9605_1028.
Step 3: 1-Acylglycerol <=> Glycerol. Reaction R01351. No gene is listed for this step.

[Glycogen degradation, glycogen => glucose-6P (module M00855, partly present)]
Step 1: Starch <=> D-Glucose 1-phosphate. Starch + Orthophosphate <=> Amylose + D-Glucose 1-phosphate (R02111, EC 2.4.1.1). Catalysed by glycogen phosphorylase: Syncc9605_0152; 4-alpha-glucanotransferase: Syncc9605_1614.
Step 2: D-Glucose 1-phosphate <=> D-Glucose 6-phosphate (R08639, EC 5.4.2.2). Catalysed by phosphoglucomutase: Syncc9605_2297.

[Guanine ribonucleotide degradation, GMP => Urate (module M00959, partly present)]
Step 1: GMP <=> Guanosine. GMP + H2O <=> Guanosine + Orthophosphate (R01227, EC 3.1.3.5). Catalysed by 5'/3'-nucleotidase: Syncc9605_0899.
Step 2: Guanosine <=> Guanine. Guanosine + Orthophosphate <=> Guanine + alpha-D-Ribose 1-phosphate (R02147, EC 2.4.2.1). Catalysed by purine-nucleoside/S-methyl-5'-thioadenosine phosphorylase / adenosine deaminase: Syncc9605_0724.
Step 3: Guanine <=> Xanthine. Reaction R01676. No gene is listed for this step.
Step 4: Xanthine <=> Urate. Reaction R02103 or R02107. No gene is listed for this step.

[GDP-Man biosynthesis, Fru-6P => GDP-Man (module M01000, partly present)]
Step 1: D-Fructose 6-phosphate <=> D-Mannose 6-phosphate. D-Mannose 6-phosphate <=> D-Fructose 6-phosphate (R00772, EC 5.3.1.8). Catalysed by mannose-6-phosphate isomerase: Syncc9605_1649; mannose-1-phosphate guanylyltransferase / mannose-6-phosphate isomerase: Syncc9605_0129.
Step 2: D-Mannose 6-phosphate <=> D-Mannose 1-phosphate. Reaction R01818. No gene is listed for this step.
Step 3: D-Mannose 1-phosphate <=> GDP-mannose. GTP + D-Mannose 1-phosphate <=> Diphosphate + GDP-mannose (R00885, EC 2.7.7.13). Catalysed by mannose-1-phosphate guanylyltransferase: Syncc9605_2404; mannose-1-phosphate guanylyltransferase / mannose-6-phosphate isomerase: Syncc9605_0129.

[Further reactions]
- Phosphoenolpyruvate <=> Oxaloacetate. Orthophosphate + Oxaloacetate <=> H2O + Phosphoenolpyruvate + CO2 (R00345, EC 4.1.1.31). Catalysed by phosphoenolpyruvate carboxylase: Syncc9605_0396.
- 2-Methyl-6-phytylquinol <=> 2,3-Dimethyl-5-phytylquinol. 2-Methyl-6-phytylquinol + S-Adenosyl-L-methionine <=> 2,3-Dimethyl-5-phytylquinol + S-Adenosyl-L-homocysteine (R07501, EC 2.1.1.295). Catalysed by MPBQ/MSBQ methyltransferase: Syncc9605_0317.
- 6-Geranylgeranyl-2-methylbenzene-1,4-diol <=> 6-Geranylgeranyl-2,3-dimethylbenzene-1,4-diol. S-Adenosyl-L-methionine + 6-Geranylgeranyl-2-methylbenzene-1,4-diol <=> S-Adenosyl-L-homocysteine + 6-Geranylgeranyl-2,3-dimethylbenzene-1,4-diol (R10710, EC 2.1.1.295). Catalysed by MPBQ/MSBQ methyltransferase: Syncc9605_0317.
- trans-Anhydromevalonate 5-phosphate <=> Isopentenyl phosphate. trans-Anhydromevalonate 5-phosphate <=> Isopentenyl phosphate + CO2 (R12895, EC 4.1.1.126). Catalysed by flavin prenyltransferase: Syncc9605_1313.
- UDP-N-acetyl-alpha-D-glucosamine <=> UDP-3-O-(3-hydroxytetradecanoyl)-N-acetylglucosamine. (3R)-3-Hydroxytetradecanoyl-[acyl-carrier protein] + UDP-N-acetyl-alpha-D-glucosamine <=> Acyl-carrier protein + UDP-3-O-(3-hydroxytetradecanoyl)-N-acetylglucosamine (R04567, EC 2.3.1.129). Catalysed by UDP-N-acetylglucosamine acyltransferase: Syncc9605_2116.
- UDP-3-O-(3-hydroxytetradecanoyl)-N-acetylglucosamine <=> UDP-3-O-(3-hydroxytetradecanoyl)-D-glucosamine. UDP-3-O-(3-hydroxytetradecanoyl)-N-acetylglucosamine + H2O <=> UDP-3-O-(3-hydroxytetradecanoyl)-D-glucosamine + Acetate (R04587, EC 3.5.1.108). Catalysed by UDP-3-O-[3-hydroxymyristoyl] N-acetylglucosamine deacetylase: Syncc9605_2118.
- UDP-3-O-(3-hydroxytetradecanoyl)-D-glucosamine <=> UDP-2,3-bis(3-hydroxytetradecanoyl)glucosamine. UDP-3-O-(3-hydroxytetradecanoyl)-D-glucosamine + (3R)-3-Hydroxytetradecanoyl-[acyl-carrier protein] <=> UDP-2,3-bis(3-hydroxytetradecanoyl)glucosamine + Acyl-carrier protein (R04550, EC 2.3.1.191). Catalysed by UDP-3-O-[3-hydroxymyristoyl] glucosamine N-acyltransferase: Syncc9605_1866.
- UDP-2,3-bis(3-hydroxytetradecanoyl)glucosamine + Lipid X <=> Lipid A disaccharide. UDP-2,3-bis(3-hydroxytetradecanoyl)glucosamine + Lipid X <=> UDP + Lipid A disaccharide (R04606, EC 2.4.1.182). Catalysed by lipid-A-disaccharide synthase: Syncc9605_2115.
- Chorismate <=> 4-Hydroxybenzoate. 4-Hydroxybenzoate + Pyruvate <=> Chorismate (R01302, EC 4.1.3.40). Catalysed by chorismate lyase: Syncc9605_2547.
- 4-Hydroxybenzoate + all-trans-Polyprenyl diphosphate <=> 4-Hydroxy-3-polyprenylbenzoate. all-trans-Polyprenyl diphosphate + 4-Hydroxybenzoate <=> 4-Hydroxy-3-polyprenylbenzoate + Diphosphate (R05000, EC 2.5.1.39). Catalysed by 4-hydroxybenzoate polyprenyltransferase: Syncc9605_0622.
- 4-Hydroxy-3-polyprenylbenzoate <=> 2-Polyprenylphenol. 2-Polyprenylphenol + CO2 <=> 4-Hydroxy-3-polyprenylbenzoate (R04985, EC 4.1.1.98). Catalysed by 4-hydroxy-3-polyprenylbenzoate decarboxylase: Syncc9605_1132; flavin prenyltransferase: Syncc9605_1313.
- 2-Polyprenyl-6-methoxyphenol <=> 2-Methoxy-6-all-trans-polyprenyl-1,4-benzoquinol. 2-Polyprenyl-6-methoxyphenol + Oxygen <=> 2-Methoxy-6-all-trans-polyprenyl-1,4-benzoquinol + H2O (R12658, EC 1.14.13.-). Catalysed by 2-octaprenyl-6-methoxyphenol hydroxylase: Syncc9605_1832.
- N-Succinyl-2-L-amino-6-oxoheptanedioate <=> N-Succinyl-LL-2,6-diaminoheptanedioate. N-Succinyl-LL-2,6-diaminoheptanedioate + 2-Oxoglutarate <=> N-Succinyl-2-L-amino-6-oxoheptanedioate + L-Glutamate (R04475, EC 2.6.1.17). Catalysed by acetylornithine/N-succinyldiaminopimelate aminotransferase: Syncc9605_0858.
- Coproporphyrin III <=> Fe-coproporphyrin III. Fe-coproporphyrin III + 2 H+ <=> Coproporphyrin III + Fe2+ (R11329, EC 4.99.1.9). Catalysed by protoporphyrin/coproporphyrin ferrochelatase: Syncc9605_0716.
- (Z)-But-2-ene-1,2,3-tricarboxylate <=> (2S,3R)-3-Hydroxybutane-1,2,3-tricarboxylate. (2S,3R)-3-Hydroxybutane-1,2,3-tricarboxylate <=> (Z)-But-2-ene-1,2,3-tricarboxylate + H2O (R04425, EC 4.2.1.99). Catalysed by aconitate hydratase 2 / 2-methylisocitrate dehydratase: Syncc9605_2667.
- L-Leucine <=> 4-Methyl-2-oxopentanoate. L-Leucine + 2-Oxoglutarate <=> 4-Methyl-2-oxopentanoate + L-Glutamate (R01090, EC 2.6.1.42). Catalysed by branched-chain amino acid aminotransferase: Syncc9605_1356.
- Oxaloacetate <=> L-Aspartate. L-Aspartate + 2-Oxoglutarate <=> Oxaloacetate + L-Glutamate (R00355, EC 2.6.1.1). Catalysed by aspartate aminotransferase: Syncc9605_1295.
- Anthraniloyl-CoA <=> 2-Methylquinolin-4-ol. Anthraniloyl-CoA + 2 Malonyl-CoA <=> 2-Methylquinolin-4-ol + 3 CO2 + 3 CoA (R12049, EC 2.3.1.-). Catalysed by acyl carrier protein: Syncc9605_0126, Syncc9605_2212.
- Indoleglycerol phosphate <=> Indole. Indoleglycerol phosphate <=> Indole + D-Glyceraldehyde 3-phosphate (R02340, EC 4.2.1.20). Catalysed by tryptophan synthase alpha chain: Syncc9605_0990; tryptophan synthase beta chain: Syncc9605_2418.
- Acetate <=> Acetyl-CoA. ATP + Acetate + CoA <=> AMP + Diphosphate + Acetyl-CoA (R00235, EC 6.2.1.1). Catalysed by acetyl-CoA synthetase: Syncc9605_1139.
- 5,10-Methylenetetrahydrofolate <=> 5-Methyltetrahydrofolate. 5-Methyltetrahydrofolate + NAD+ <=> 5,10-Methylenetetrahydrofolate + NADH + H+ (R07168, EC 1.5.1.54). Catalysed by methylenetetrahydrofolate reductase (NADH): Syncc9605_2405.
- 2-Dehydro-3-deoxy-6-phospho-D-gluconate <=> D-Glyceraldehyde 3-phosphate + Pyruvate (R05605, EC 4.1.2.14). Catalysed by 2-dehydro-3-deoxyphosphogluconate aldolase / (4S)-4-hydroxy-2-oxoglutarate aldolase: Syncc9605_0302.
- Thiamin monophosphate <=> Thiamine. Thiamin monophosphate + H2O <=> Thiamine + Orthophosphate (R02135, EC 3.1.3.100). Catalysed by ribosome biogenesis GTPase / thiamine phosphate phosphatase: Syncc9605_0026.
- 2-trans,6-trans-Farnesal <=> Farnesoic acid. 2-trans,6-trans-Farnesal + NAD+ + H2O <=> Farnesoic acid + NADH + H+ (R08146, EC 1.2.1.3). Catalysed by aldehyde dehydrogenase (NAD+): Syncc9605_0497.
- 3-Ureidopropionate <=> beta-Alanine. 3-Ureidopropionate + H2O <=> beta-Alanine + CO2 + Ammonia (R00905, EC 3.5.1.6). Catalysed by beta-ureidopropionase / N-carbamoyl-L-amino-acid hydrolase: Syncc9605_2632.
- (R)-3-Ureidoisobutyrate <=> (R)-3-Amino-2-methylpropanoate. (R)-3-Ureidoisobutyrate + H2O <=> (R)-3-Amino-2-methylpropanoate + CO2 + Ammonia (R04666, EC 3.5.1.6). Catalysed by beta-ureidopropionase / N-carbamoyl-L-amino-acid hydrolase: Syncc9605_2632.
- Starch <=> Maltodextrin. Starch + n H2O <=> (n+1) Maltodextrin (R11261, EC 3.2.1.68). Catalysed by isoamylase: Syncc9605_0815, Syncc9605_2094.
- L-Threonine <=> 2-Oxobutanoate. L-Threonine <=> 2-Oxobutanoate + Ammonia (R00996, EC 4.3.1.19). Catalysed by threonine dehydratase: Syncc9605_1431.
- S-Adenosyl-L-homocysteine <=> S-Ribosyl-L-homocysteine. S-Adenosyl-L-homocysteine + H2O <=> S-Ribosyl-L-homocysteine + Adenine (R00194, EC 3.2.2.9). Catalysed by adenosylhomocysteine nucleosidase: Syncc9605_0164.
- L-Cystathionine <=> L-Cysteine. L-Cystathionine + H2O <=> L-Cysteine + Ammonia + 2-Oxobutanoate (R01001, EC 4.4.1.1). Catalysed by cystathionine gamma-lyase: Syncc9605_1994.
- 7,8-Dihydroneopterin 3'-triphosphate <=> 6-Pyruvoyltetrahydropterin. 7,8-Dihydroneopterin 3'-triphosphate <=> 6-Pyruvoyltetrahydropterin + Triphosphate (R04286, EC 4.2.3.12). Catalysed by 6-pyruvoyltetrahydropterin/6-carboxytetrahydropterin synthase: Syncc9605_1005, Syncc9605_2344.
- Ammonia <=> L-Glutamine. ATP + L-Glutamate + Ammonia <=> ADP + Orthophosphate + L-Glutamine (R00253, EC 6.3.1.2). Catalysed by glutamine synthetase: Syncc9605_1205.
- Phosphoenolpyruvate <=> (2R)-O-Phospho-3-sulfolactate. (2R)-O-Phospho-3-sulfolactate <=> Sulfite + Phosphoenolpyruvate (R07476, EC 4.4.1.19). Catalysed by phosphosulfolactate synthase: Syncc9605_1170.
- (2R)-O-Phospho-3-sulfolactate <=> (2R)-3-Sulfolactate. (2R)-O-Phospho-3-sulfolactate + H2O <=> (2R)-3-Sulfolactate + Orthophosphate (R05789, EC 3.1.3.71). Catalysed by 2-phosphosulfolactate phosphatase: Syncc9605_1133.
- L-Tyrosine <=> 3-(4-Hydroxyphenyl)pyruvate. L-Tyrosine + 2-Oxoglutarate <=> 3-(4-Hydroxyphenyl)pyruvate + L-Glutamate (R00734, EC 2.6.1.1, 2.6.1.9). Catalysed by aspartate aminotransferase: Syncc9605_1295; histidinol-phosphate aminotransferase: Syncc9605_2450.
- L-Serine <=> Pyruvate. L-Serine <=> Pyruvate + Ammonia (R00220, EC 4.3.1.19). Catalysed by threonine dehydratase: Syncc9605_1431.
- 3-Aminopropanal <=> beta-Alanine. 3-Aminopropanal + NAD+ + H2O <=> beta-Alanine + NADH + H+ (R00904, EC 1.2.1.3). Catalysed by aldehyde dehydrogenase (NAD+): Syncc9605_0497.
- 8-Amino-7-(carboxyamino)nonanoate <=> Dethiobiotin. 8-Amino-7-(carboxyamino)nonanoate + ATP <=> Dethiobiotin + ADP + Orthophosphate (R12934, EC 6.3.3.3). Catalysed by dethiobiotin synthetase: Syncc9605_2051.
- L-Histidine <=> Hercynine. L-Histidine + 3 S-Adenosyl-L-methionine + H+ <=> Hercynine + 3 S-Adenosyl-L-homocysteine (R01169, EC 2.1.1.44). Catalysed by L-histidine Nalpha-methyltransferase: Syncc9605_0114.
- Decaprenol phosphate + UDP-N-acetyl-D-glucosamine <=> GlcNAc-pyrophosphoryldecaprenol. UDP-N-acetyl-D-glucosamine + Decaprenol phosphate <=> UMP + GlcNAc-pyrophosphoryldecaprenol (R12075, EC 2.7.8.35). Catalysed by UDP-GlcNAc:undecaprenyl-phosphate/decaprenyl-phosphate GlcNAc-1-phosphate transferase: Syncc9605_0254.
- S-Adenosyl-L-homocysteine <=> L-Homocysteine. S-Adenosyl-L-homocysteine + H2O <=> Adenosine + L-Homocysteine (R00192, EC 3.13.2.1). Catalysed by adenosylhomocysteinase: Syncc9605_0102.
- 1D-myo-Inositol 3-phosphate <=> myo-Inositol. 1D-myo-Inositol 3-phosphate + H2O <=> myo-Inositol + Orthophosphate (R01187, EC 3.1.3.25). Catalysed by myo-inositol-1(or 4)-monophosphatase: Syncc9605_1401, Syncc9605_2329.
- N4-Acetylaminobutanal <=> 4-Acetamidobutanoate. N4-Acetylaminobutanal + NAD+ + H2O <=> 4-Acetamidobutanoate + NADH + H+ (R05050, EC 1.2.1.3). Catalysed by aldehyde dehydrogenase (NAD+): Syncc9605_0497.
- UDP-alpha-D-galactose <=> UDP-glucose. UDP-glucose <=> UDP-alpha-D-galactose (R00291, EC 5.1.3.2). Catalysed by UDP-glucose 4-epimerase: Syncc9605_0187.
- 1-Acyl-sn-glycerol 3-phosphate <=> Phosphatidate. Phosphatidate + CoA <=> 1-Acyl-sn-glycerol 3-phosphate + Acyl-CoA (R02241, EC 2.3.1.51). Catalysed by 1-acyl-sn-glycerol-3-phosphate acyltransferase: Syncc9605_2388.
- 2,5-Dioxopentanoate <=> 2-Oxoglutarate. 2,5-Dioxopentanoate + NADP+ + H2O <=> 2-Oxoglutarate + NADPH + H+ (R00264, EC 1.2.1.3). Catalysed by aldehyde dehydrogenase (NAD+): Syncc9605_0497.
- (S)-1-Pyrroline-5-carboxylate <=> L-Proline. L-Proline + NAD+ <=> (S)-1-Pyrroline-5-carboxylate + NADH + H+ (R01248, EC 1.5.1.2). Catalysed by pyrroline-5-carboxylate reductase: Syncc9605_2023.
- 4-Amino-5-hydroxymethyl-2-methylpyrimidine diphosphate + 4-Methyl-5-(2-phosphooxyethyl)thiazole <=> Thiamin monophosphate. 4-Amino-5-hydroxymethyl-2-methylpyrimidine diphosphate + 4-Methyl-5-(2-phosphooxyethyl)thiazole <=> Diphosphate + Thiamin monophosphate (R03223, EC 2.5.1.3). Catalysed by thiamine-phosphate pyrophosphorylase: Syncc9605_0896.
- delta-Carotene <=> alpha-Carotene (R06962, EC 5.5.1.19). Catalysed by lycopene beta-cyclase: Syncc9605_1941.
- 1,6-Anhydro-N-acetyl-beta-muramate <=> N-Acetylmuramic acid 6-phosphate. ATP + 1,6-Anhydro-N-acetyl-beta-muramate + H2O <=> ADP + N-Acetylmuramic acid 6-phosphate (R12755, EC 2.7.1.170). Catalysed by anhydro-N-acetylmuramic acid kinase: Syncc9605_2315.
- 3-Phospho-D-glycerate <=> 3-Phosphonooxypyruvate. 3-Phospho-D-glycerate + NAD+ <=> 3-Phosphonooxypyruvate + NADH + H+ (R01513, EC 1.1.1.95). Catalysed by D-3-phosphoglycerate dehydrogenase / 2-oxoglutarate reductase: Syncc9605_2150.
- L-Arogenate <=> L-Tyrosine. L-Arogenate + NADP+ <=> L-Tyrosine + CO2 + NADPH + H+ (R00733, EC 1.3.1.78). Catalysed by arogenate dehydrogenase (NADP+): Syncc9605_0385.
- Phosphatidate <=> CDP-diacylglycerol. CTP + Phosphatidate <=> Diphosphate + CDP-diacylglycerol (R01799, EC 2.7.7.41). Catalysed by phosphatidate cytidylyltransferase: Syncc9605_1623.
- L-Arogenate <=> L-Phenylalanine. L-Arogenate <=> L-Phenylalanine + H2O + CO2 (R00691, EC 4.2.1.51). Catalysed by prephenate dehydratase: Syncc9605_0316.
- UDP-glucuronate <=> UDP-D-xylose. UDP-glucuronate <=> UDP-D-xylose + CO2 (R01384, EC 4.1.1.35). Catalysed by UDP-glucuronate decarboxylase: Syncc9605_0189.
- UDP-glucose <=> UDP-6-sulfoquinovose. UDP-glucose + Sulfite <=> UDP-6-sulfoquinovose + H2O (R05775, EC 3.13.1.1). Catalysed by UDP-sulfoquinovose synthase: Syncc9605_0052.
- gamma-L-Glutamyl-L-cysteine <=> Glutathione. ATP + gamma-L-Glutamyl-L-cysteine + Glycine <=> ADP + Orthophosphate + Glutathione (R00497, EC 6.3.2.3). Catalysed by glutathione synthase: Syncc9605_2440.
- 2-Methyl-6-solanyl-1,4-benzoquinol <=> Plastoquinol-9. S-Adenosyl-L-methionine + 2-Methyl-6-solanyl-1,4-benzoquinol <=> S-Adenosyl-L-homocysteine + Plastoquinol-9 (R10709, EC 2.1.1.295). Catalysed by MPBQ/MSBQ methyltransferase: Syncc9605_0317.
- UDP-N-acetyl-alpha-D-glucosamine <=> UDP-N-acetyl-D-mannosamine (R00420, EC 5.1.3.14). Catalysed by UDP-N-acetylglucosamine 2-epimerase (non-hydrolysing): Syncc9605_0638.
- Hexadecanoic acid <=> Palmitoyl-CoA. ATP + Hexadecanoic acid + CoA <=> AMP + Palmitoyl-CoA + Diphosphate (R01280, EC 6.2.1.3). Catalysed by long-chain-fatty-acid---CoA ligase: Syncc9605_2011.
- Ubiquinone + NADH + H+ => Ubiquinol + NAD+. Ubiquinone + NADH + H+ + 4 H+ <=> Ubiquinol + NAD+ + 4 H+ (R11945, EC 7.1.1.2). Catalysed by NAD(P)H-quinone oxidoreductase subunit 1: Syncc9605_2412; NAD(P)H-quinone oxidoreductase subunit 2: Syncc9605_0596; NAD(P)H-quinone oxidoreductase subunit 3: Syncc9605_0203; NAD(P)H-quinone oxidoreductase subunit 4: Syncc9605_0760, Syncc9605_1030, Syncc9605_2401; NAD(P)H-quinone oxidoreductase subunit 4L: Syncc9605_2409; NAD(P)H-quinone oxidoreductase subunit 5: Syncc9605_0759, Syncc9605_2400; NAD(P)H-quinone oxidoreductase subunit 6: Syncc9605_2410; NAD(P)H-quinone oxidoreductase subunit H: Syncc9605_2432; NAD(P)H-quinone oxidoreductase subunit I: Syncc9605_2411; NAD(P)H-quinone oxidoreductase subunit J: Syncc9605_0205; NAD(P)H-quinone oxidoreductase subunit K: Syncc9605_0204; NAD(P)H-quinone oxidoreductase subunit L: Syncc9605_0988; NAD(P)H-quinone oxidoreductase subunit M: Syncc9605_2396; NAD(P)H-quinone oxidoreductase subunit N: Syncc9605_0377.
- D-Ribose 5-phosphate <=> 5-Phospho-alpha-D-ribose 1-diphosphate. ATP + D-Ribose 5-phosphate <=> AMP + 5-Phospho-alpha-D-ribose 1-diphosphate (R01049, EC 2.7.6.1). Catalysed by ribose-phosphate pyrophosphokinase: Syncc9605_1610.
- Plastoquinol + Oxidized plastocyanin => Plastoquinone + Reduced plastocyanin. Plastoquinol + 2 Oxidized plastocyanin + 2 H+ <=> Plastoquinone + 2 Reduced plastocyanin + 4 H+ (R03817, EC 7.1.1.6). Catalysed by cytochrome b6-f complex iron-sulfur subunit: Syncc9605_0628.
- Plastoquinone + H2O => Plastoquinol + Oxygen. 2 H2O + 2 Plastoquinone + 4 hn <=> Oxygen + 2 Plastoquinol (R09503, EC 1.10.3.9). Catalysed by photosystem II P680 reaction center D1 protein: Syncc9605_0307, Syncc9605_0519, Syncc9605_1042; photosystem II P680 reaction center D2 protein: Syncc9605_1992, Syncc9605_2375.
- Reduced plastocyanin + Oxidized ferredoxin => Oxidized plastocyanin + Reduced ferredoxin. Reduced plastocyanin + Oxidized ferredoxin + hn <=> Oxidized plastocyanin + Reduced ferredoxin (R09542, EC 1.97.1.12). Catalysed by photosystem I P700 chlorophyll a apoprotein A1: Syncc9605_0331; photosystem I P700 chlorophyll a apoprotein A2: Syncc9605_0332; photosystem I iron-sulfur center: Syncc9605_0127.
- 2-Oxoadipate <=> Glutaryl-CoA. 2-Oxoadipate + CoA + NAD+ <=> Glutaryl-CoA + CO2 + NADH + H+ (R01933, EC 1.2.1.-). Catalysed by dihydrolipoyl dehydrogenase: Syncc9605_0869.
- Malonyl-[acyl-carrier protein] + Hexadecanoyl-[acp] <=> 3-Oxostearoyl-[acp]. Hexadecanoyl-[acp] + Malonyl-[acyl-carrier protein] <=> 3-Oxostearoyl-[acp] + Acyl-carrier protein + CO2 (R07762, EC 2.3.1.179). Catalysed by 3-oxoacyl-[acyl-carrier-protein] synthase II: Syncc9605_0125, Syncc9605_2213.
- 3-Oxostearoyl-[acp] <=> (3R)-3-Hydroxyoctadecanoyl-[acyl-carrier protein]. 3-Oxostearoyl-[acp] + NADPH + H+ <=> (3R)-3-Hydroxyoctadecanoyl-[acyl-carrier protein] + NADP+ (R07763, EC 1.1.1.100). Catalysed by 3-oxoacyl-[acyl-carrier protein] reductase: Syncc9605_0617.
- (3R)-3-Hydroxyoctadecanoyl-[acyl-carrier protein] <=> (2E)-Octadecenoyl-[acp]. (3R)-3-Hydroxyoctadecanoyl-[acyl-carrier protein] <=> (2E)-Octadecenoyl-[acp] + H2O (R07764, EC 2.3.1.-, 4.2.1.-). Catalysed by 3-hydroxyacyl-[acyl-carrier-protein] dehydratase: Syncc9605_2117.
- (2E)-Octadecenoyl-[acp] <=> Octadecanoyl-[acyl-carrier protein]. (2E)-Octadecenoyl-[acp] + NADH + H+ <=> Octadecanoyl-[acyl-carrier protein] + NAD+ (R07765, EC 1.3.1.9). Catalysed by enoyl-[acyl-carrier protein] reductase I: Syncc9605_0219.
- Octanoic acid <=> [Lipoyl-carrier protein E2]-N6-octanoyl-L-lysine. ATP + Octanoic acid + Lipoyl-carrier protein E2 <=> [Lipoyl-carrier protein E2]-N6-octanoyl-L-lysine + AMP + Diphosphate (R12429, EC 6.3.1.20). Catalysed by lipoate---protein ligase: Syncc9605_0735.
- CoA <=> Acyl-carrier protein. CoA + Apo-[acyl-carrier protein] <=> Adenosine 3',5'-bisphosphate + Acyl-carrier protein (R01625, EC 2.7.8.-). Catalysed by 4'-phosphopantetheinyl transferase: Syncc9605_1887.
- 2,5-Dichloro-4-oxohex-2-enedioate <=> 2,5-Dichloro-carboxymethylenebut-2-en-4-olide. 2,5-Dichloro-carboxymethylenebut-2-en-4-olide + H2O <=> 2,5-Dichloro-4-oxohex-2-enedioate (R06835, EC 3.1.1.45). Catalysed by carboxymethylenebutenolidase: Syncc9605_0084.
- L-Glutamate <=> L-Glutamine. L-Glutamine + H2O <=> L-Glutamate + Ammonia (R00256, EC 3.5.1.2, 6.3.5.5). Catalysed by carbamoyl-phosphate synthase large subunit: Syncc9605_1819; carbamoyl-phosphate synthase small subunit: Syncc9605_1152; phosphoribosylformylglycinamidine synthase subunit PurQ / glutaminase: Syncc9605_1853.
- L-Glutamate <=> D-Glutamate (R00260, EC 5.1.1.3). Catalysed by glutamate racemase: Syncc9605_1136.
- (4R)-4-Hydroxy-2-oxoglutarate <=> L-erythro-4-Hydroxyglutamate. L-erythro-4-Hydroxyglutamate + 2-Oxoglutarate <=> (4R)-4-Hydroxy-2-oxoglutarate + L-Glutamate (R05052, EC 2.6.1.1). Catalysed by aspartate aminotransferase: Syncc9605_1295.
- Glyoxylate <=> Glycolate. Glycolate + Acceptor <=> Glyoxylate + Reduced acceptor (R00476, EC 1.1.99.14). Catalysed by glycolate dehydrogenase FAD-linked subunit: Syncc9605_0660; glycolate dehydrogenase FAD-binding subunit: Syncc9605_0157; glycolate dehydrogenase iron-sulfur subunit: Syncc9605_0159.
- L-Serine + Glyoxylate <=> Glycine + Hydroxypyruvate. L-Serine + Pyruvate <=> Hydroxypyruvate + L-Alanine (R00585, EC 2.6.1.51). Catalysed by alanine-glyoxylate transaminase / serine-glyoxylate transaminase / serine-pyruvate transaminase: Syncc9605_1207.
- alpha-Aminopropiononitrile <=> Alanine. alpha-Aminopropiononitrile + 2 H2O <=> Alanine + Ammonia (R03542, EC 3.5.5.1). Catalysed by nitrilase: Syncc9605_1108.
